Supplementary_file_1_iZM516 (AaroncrowAries/etiZM564): genome-scale metabolic model of Zymomonas mobilis subsp. mobilis ZM4 = ATCC 31821
File Supplementary_file_1_iZM516.sbml in the GitHub repository AaroncrowAries/etiZM564.

The model has 1389 reactions, 1437 metabolites and 516 genes. Metabolites by compartment: cytosol 1280, extracellular space 96, periplasm 61.
The model file names no subsystems; reactions are grouped by the subsystem or pathway that their identifiers have in BiGG, VMH, KEGG or MetaCyc, so a group may be only a fragment of its pathway.

Subsystems (reactions, genes):
- Reactions with no subsystem: 245, 96
- Glycerophospholipid metabolism: 114, 17
- Exchange and demand reactions: 93, 0
- Transport: 62, 26
- Purine metabolism: 47, 39
- Pyrimidine metabolism: 39, 37
- Fatty acid biosynthesis: 39, 14
- Transport, Outer Membrane Porin: 36, 3
- Cell Envelope Biosynthesis: 30, 4
- Arginine and proline metabolism: 26, 24
- Cysteine and methionine metabolism: 20, 17
- Glycine, serine and threonine metabolism: 20, 26
- Porphyrin and chlorophyll metabolism: 19, 16
- Phenylalanine, tyrosine and tryptophan biosynthesis: 19, 22
- Metabolism of xenobiotics by cytochrome P450: 19, 4
- Aminoacyl-tRNA biosynthesis: 19, 22
- Transport, Inner Membrane: 19, 12
- Lipopolysaccharide biosynthesis: 18, 3
- Glycolysis / Gluconeogenesis: 17, 20
- Alanine, aspartate and glutamate metabolism: 16, 18
- Folate biosynthesis: 15, 14
- Terpenoid backbone biosynthesis: 15, 13
- Lysine biosynthesis: 14, 8
- Histidine metabolism: 14, 18
- Inorganic Ion Transport and Metabolism: 14, 11
- Pantothenate and CoA biosynthesis: 12, 10
- Vitamin B6 metabolism: 12, 8
- Valine, leucine and isoleucine biosynthesis: 11, 7
- Riboflavin metabolism: 10, 9
- Nicotinate and nicotinamide metabolism: 10, 7
- Ubiquinone and other terpenoid-quinone biosynthesis: 10, 16
- Lipopolysaccharide Biosynthesis / Recycling: 10, 0
- One carbon pool by folate: 8, 6
- Pentose phosphate pathway: 8, 8
- Peptidoglycan biosynthesis: 8, 5
- ubiquinol-10 biosynthesis (prokaryotic): 8, 6
- Glutathione metabolism: 7, 12
- Streptomycin biosynthesis: 7, 4
- Amino sugar and nucleotide sugar metabolism: 7, 6
- Lysine degradation: 7, 5
- Inositol phosphate metabolism: 7, 5
- Naphthalene degradation: 7, 4
- Cofactor and Prosthetic Group Biosynthesis: 7, 10
- Pyruvate metabolism: 6, 8
- Citrate cycle (TCA cycle): 6, 7
- Pentose and glucuronate interconversions: 6, 6
- Thiamine metabolism: 6, 6
- Tryptophan metabolism: 6, 4
- Biotin metabolism: 6, 7
- Primary bile acid biosynthesis: 6, 3
- Anthocyanin biosynthesis: 6, 1
- Transport, extracellular: 6, 0
- hopanoid biosynthesis (bacteria): 6, 4
- beta-Alanine metabolism: 5, 5
- Carotenoid biosynthesis: 5, 3
- Glyoxylate and dicarboxylate metabolism: 4, 5
- D-Glutamine and D-glutamate metabolism: 4, 5
- Steroid biosynthesis: 4, 3
- Drug metabolism - cytochrome P450: 4, 4
- Nitrogen metabolism: 3, 5
- Phenylalanine metabolism: 3, 6
- Tyrosine metabolism: 3, 4
- Propanoate metabolism: 3, 3
- Methane metabolism: 3, 3
- Fructose and mannose metabolism: 3, 3
- Starch and sucrose metabolism: 3, 2
- Valine, leucine and isoleucine degradation: 3, 1
- Aminobenzoate degradation: 3, 3
- Sesquiterpenoid and triterpenoid biosynthesis: 3, 3
- Fatty Acid Degradation: 3, 4
- Ether lipid metabolism: 3, 2
- Geraniol degradation: 3, 1
- Murein Recycling: 3, 3
- Transport, Outer Membrane: 3, 0
- Drug metabolism - other enzymes: 3, 4
- Galactose metabolism: 2, 1
- D-Alanine metabolism: 2, 4
- Sulfur metabolism: 2, 3
- Carbon fixation in photosynthetic organisms: 2, 2
- Benzoate degradation: 2, 2
- Sphingolipid metabolism: 2, 1
- Flavone and flavonol biosynthesis: 2, 2
- Cyanoamino acid metabolism: 2, 2
- Phosphonate and phosphinate metabolism: 2, 3
- Polycyclic aromatic hydrocarbon degradation: 2, 1
- Limonene and pinene degradation: 2, 1
- adenosylcobalamin biosynthesis II (aerobic): 2, 2
- Cysteine Metabolism: 2, 4
- Glycosphingolipid biosynthesis - ganglio series: 2, 2
- Zeatin biosynthesis: 2, 1
- Lipid A-core biosynthesis (E. coli K-12): 2, 0
- Nucleotide Salvage Pathway: 2, 1
- Chloroalkane and chloroalkene degradation: 2, 3
- (aminomethyl)phosphonate degradation: 1, 2
- 2'-deoxymugineic acid phytosiderophore biosynthesis: 1, 2
- pyruvate fermentation to acetate and lactate I: 1, 3
- pyruvate fermentation to ethanol II: 1, 1
- superoxide radicals degradation: 1, 1
- Other Amino Acid Metabolism: 1, 1
- Carbon fixation pathways in prokaryotes: 1, 2
- superpathway of chorismate metabolism: 1, 1
- Redox Metabolism: 1, 1
- Alternate Carbon Metabolism: 1, 1
- pentose phosphate pathway (oxidative branch) I: 1, 1
- sorbitol biosynthesis II: 1, 1
- pyruvate fermentation to opines: 1, 1
- Glycerolipid metabolism: 1, 3
- superpathway of (Kdo)2-lipid A biosynthesis: 1, 1
- L-leucine degradation I: 1, 0
- Taurine and hypotaurine metabolism: 1, 1
- Synthesis and degradation of ketone bodies: 1, 1
- Retinol metabolism: 1, 3
- superpathway of purines degradation in plants: 1, 1
- Caprolactam degradation: 1, 1
- L-lysine biosynthesis I: 1, 2
- Butanoate metabolism: 1, 1
- Biosynthesis of siderophore group nonribosomal peptides: 1, 2
- L-cysteine degradation III: 1, 2
- L-isoleucine degradation I: 1, 0
- Central Metabolism: 1, 1
- superpathway of phospholipid biosynthesis II (plants): 1, 2
- Indole alkaloid biosynthesis: 1, 2
- lactose degradation II: 1, 1
- Peptidoglycan Metabolism: 1, 1
- Clavulanic acid biosynthesis: 1, 1
- Styrene degradation: 1, 1
- rubber biosynthesis: 1, 1
- Atrazine degradation: 1, 1
- Ascorbate and aldarate metabolism: 1, 1
- Teichoic acid biosynthesis: 1, 1
- Glycine and Serine Metabolism: 1, 1
- L-lysine biosynthesis V: 1, 1
- ophiobolin F biosynthesis: 1, 1
- Lipids: 1, 1
- long-chain fatty acid activation: 1, 0
- Penicillin and cephalosporin biosynthesis: 1, 2
- heptadecane biosynthesis: 1, 0
- NAD de novo biosynthesis IV (anaerobic): 1, 1
- C4 photosynthetic carbon assimilation cycle, NAD-ME type: 1, 0
- ATP biosynthesis: 1, 10
- Secondary transporters: 1, 1
- superpathway of fatty acid biosynthesis II (plant): 1, 1
- palmitate biosynthesis I (animals and fungi): 1, 1
- sporopollenin precursors biosynthesis: 1, 0
- Biosynthesis of unsaturated fatty acids: 1, 0
- 1,3-propanediol biosynthesis (engineered): 1, 1
- Transport, Mitochondrial: 1, 0
- sulfoquinovose degradation V: 1, 0
- molybdenum cofactor biosynthesis: 1, 0
- Transport of unknown mechanism: 1, 0
- Respiration: 1, 1
- pyruvate fermentation to hexanol (engineered): 1, 1
- Nucleotide Metabolism: 1, 1
- superpathway of phospholipid biosynthesis I (bacteria): 1, 2
- Fatty acid synthesis: 1, 0
- Fluorobenzoate degradation: 1, 1
- pyruvate fermentation to acetoin III: 1, 1
- sophoraflavanone G biosynthesis: 1, 1
- Polyketide sugar unit biosynthesis: 1, 1
- L-asparagine degradation I: 1, 1
- L-citrulline biosynthesis: 1, 1
- indole-3-acetate biosynthesis V (bacteria and fungi): 1, 2
- superpathway of histidine, purine, and pyrimidine biosynthesis: 1, 1
- superpathway of methylglyoxal degradation: 1, 2
- aerobic respiration I (cytochrome c): 1, 1
- pyruvate to cytochrome bo oxidase electron transfer: 1, 2
- Biomass and maintenance functions: 1, 0

Biomass reaction Biomass reaction: 0.605 PROTEIN_c + 0.027 DNA_c + 0.195 RNA_c + 0.085 LIPIDS_c + 0.038 SM MOLECULES c + 0.025 PEPTIDOGLYCAN_c + 0.025 CARBOHYDRATES_c + 75.37 ATP + 75.37 H2O => 75.37 Phosphate + 75.37 ADP + 75.37 H+